Organism: Saccharomyces cerevisiae
Category: Metabolite Pathway / Metabolic

Description
The biosynthesis of cardiolipin (CL) begins in the endoplasmic reticulum. Glycerone phosphate interacts with an NADPH resulting in the release of NADP and glycerol 3-phosphate. Glycerol 3-phosphate reacts with glycerol-3-phosphate O-acyltransferase resulting in the release of 1-acyl-sn-glycerol 3-phosphate (lysophosphatidic acid or LysoPA). The resulting compound reacts with an acyl-CoA via lysophosphatidate acyltransferase, resulting in the release of a phosphatidic acid (PA or 1,2-diacyl-sn-glycerol 3-phosphate). Phosphatidic acid is transported to the mitochondrial outer membrane. Once in, it gets transported into the mitochondrial inner membrane. The phosphatidic acid reacts with cytidine triphosphate through a phosphatidate cytidyltransferase resulting in the release of a CDP-diacylglycerol (CDP-DG). The resulting compound reacts with a glycerol 3-phosphate through a CDP-diacylglycerol-glycerol-3-phosphate 3-phosphatidyltransferase resulting in the release of cytidine monophosphate and phosphatidylglycerophosphate (PGP). PGP reacts with phosphatidylglycerophosphatase GEP4 resulting in the release of phosphatidylglycerol (PG). PG reacts with a CDP-DG through a cardiolipin synthase resulting in the release of CL and cytidine monophosphate. Cardiolipin remodelling begins with the removal of an acyl chain to form 1-monolysocardiolipin (1-MLCL) via the lipase Cld1p. This is followed by the enzyme Taz1p transferring an acyl chain from a phospholipid (e.g. phosphatidylcholine) to reform cardiolipin.

Steps
1. Hydrogen Ion + Glycerone phosphate + NADPH => NADP + Glycerol 3-phosphate
2. (2E)-Hexadecenoyl-CoA + Glycerol 3-phosphate => Coenzyme A + 1-palmitoylglycerol 3-phosphate; enzyme: Glycerol-3-phosphate O-acyltransferase (GPT2, SCT1)
3. Palmityl-CoA + 1-palmitoylglycerol 3-phosphate => Coenzyme A + PA(10:0/14:0); enzyme: oleoyl-CoA: lysophosphatidate acyltransferase (LOA1, ALE1, TGL4, SLC1, TGL5)
4. Transport: PA(10:0/14:0) [Mitochondrial Outer Membrane] => PA(10:0/14:0) [Inner Membrane]; transporter: Ups1/Mdm35p heterodimer (UPS1, MDM35)
5. Transport: PA(10:0/14:0) [Endoplasmic Reticulum] => PA(10:0/14:0) [Mitochondrial Outer Membrane]; transporter: ERMES COMPLEX (MMM1, MDM12, MDM10, MDM34)
6. PA(10:0/14:0) + Cytidine triphosphate + Hydrogen Ion => CDP-DG(10:0/14:0) + Pyrophosphate; enzyme: Phosphatidate cytidylyltransferase (CDS1, TAM41); EC 2.7.7.41
7. CDP-DG(10:0/14:0) + Glycerol 3-phosphate => Cytidine monophosphate + PGP(16:0/16:0) + Hydrogen Ion; enzyme: CDP-diacylglycerol--glycerol-3-phosphate 3-phosphatidyltransferase (PGS1); EC 2.7.8.5
8. Water + PGP(16:0/16:0) => PG(16:0/16:0) + Phosphate; enzyme: Phosphatidylglycerophosphatase GEP4, mitochondrial (GEP4); EC 3.1.3.27
9. CDP-DG(16:1(9Z)/20:0) + PG(16:0/16:0) => Cytidine monophosphate + Hydrogen Ion + CL(10:0/14:0/16:1(9Z)/20:0); enzyme: Cardiolipin synthase (CMP-forming) (CRD1); EC 2.7.8.41
10. CL(10:0/14:0/16:1(9Z)/20:0) => CL(10:0/14:0/16:1(9Z)/20:0) (the change is not specified)
11. CL(10:0/14:0/16:1(9Z)/20:0) => 1-MLCL(0:0/10:0/14:0/16:1(9Z)); enzyme: lipase Cldp1 (CENPK1137D_3078)
12. 1-MLCL(0:0/10:0/14:0/16:1(9Z)) => 2-MLCL(10:0/14:0/16:1(9Z)/0:0)
13. 2-MLCL(10:0/14:0/16:1(9Z)/0:0) => 2-MLCL(10:0/14:0/16:1(9Z)/0:0) (the change is not specified)
14. 2-MLCL(10:0/14:0/16:1(9Z)/0:0) => CL(10:0/14:0/16:1(9Z)/20:0); enzyme: transacylase Taz1p (CENPK1137D_1833)

Proteins
Glycerol-3-phosphate O-acyltransferase 2 (GPT2, P36148); Glycerol-3-phosphate O-acyltransferase 1 (SCT1, P32784); acyl-CoA:lyso-phospholipid acyltransferase (ALE1, Q08548); Probable 1-acyl-sn-glycerol-3-phosphate acyltransferase (SLC1, P33333); Lipase 4 (TGL4, P36165); Lysophosphatidic acid:oleoyl-CoA acyltransferase 1 (LOA1, Q06508); Lipase 5 (TGL5, Q12043); CDP-diacylglycerol--glycerol-3-phosphate 3-phosphatidyltransferase (PGS1, P25578); Phosphatidate cytidylyltransferase, mitochondrial (TAM41, P53230); Phosphatidylglycerophosphatase GEP4, mitochondrial (GEP4, P38812); Protein UPS1, mitochondrial (UPS1, Q05776); Mitochondrial distribution and morphology protein 34 (MDM34, P53083); Phosphatidate cytidylyltransferase (CDS1, P38221); Mitochondrial distribution and morphology protein 35 (MDM35, O60200); Maintenance of mitochondrial morphology protein 1 (MMM1, P41800); Mitochondrial distribution and morphology protein 10 (MDM10, P18409); Mitochondrial distribution and morphology protein 12 (MDM12, Q92328); Cardiolipin synthase (CMP-forming) (CRD1, Q07560); lipase Cldp1 (CENPK1137D_3078, N1P9W4); transacylase Taz1p (CENPK1137D_1833, N1NWI7)

Metabolites
(2E)-Hexadecenoyl-CoA; 1-MLCL(0:0/10:0/14:0/16:1(9Z)); 1-palmitoylglycerol 3-phosphate; 2-MLCL(10:0/14:0/16:1(9Z)/0:0); CDP-DG(10:0/14:0); CDP-DG(16:1(9Z)/20:0); CL(10:0/14:0/16:1(9Z)/20:0); Coenzyme A; Cytidine monophosphate; Cytidine triphosphate; Glycerol 3-phosphate; Glycerone phosphate; Hydrogen Ion; NADP; NADPH; PA(10:0/14:0); PG(16:0/16:0); PGP(16:0/16:0); Palmityl-CoA; Phosphate; Pyrophosphate; Water

References
PMID 8196651, PMID 7961476, PMID 15210723, PMID 7476212, PMID 8789261, PMID 9169874, PMID 11544256, PMID 8196765, PMID 24374639, PMID 7608137, PMID 1332308, PMID 8972579, PMID 8203164

Pathway: Cardiolipin Biosynthesis CL(10:0/14:0/16:1(9Z)/20:0) (SMP0003317, PW004115)